Lactobacillus paracasei subsp. paracasei ATCC 25302 (Tjmoutinho/Lactobacillus): Galactose metabolism
Organism: Lacticaseibacillus paracasei subsp. paracasei ATCC 25302 = DSM 5622 = JCM 8130
16 reactions and 23 genes.
The model file names no subsystems; reactions are grouped by the subsystem or pathway that their identifiers have in BiGG, VMH, KEGG or MetaCyc, so a group may be only a fragment of its pathway.

1. D-Galactonate hydro-lyase, EC 4.2.1.6
   D-Galactonate => H2O + 2-Dehydro-3-deoxy-D-galactonate  (cytosol)
   Genes: 525337_._3_._peg_._1841 or 525337_._3_._peg_._1841

2. UDPglucose 4-epimerase, EC 5.1.3.2
   UDP-glucose <=> UDP-galactose  (cytosol)
   Genes: 525337_._3_._peg_._2191 or 525337_._3_._peg_._2382 or 525337_._3_._peg_._2733

3. UTP:alpha-D-galactose-1-phosphate uridylyltransferase, EC 2.7.7.10
   UTP + D-Galactose 1-phosphate <=> PPi + UDP-galactose  (cytosol)
   Genes: 525337_._3_._peg_._2383

4. a-galactosidase (stachyose), EC 3.2.1.22
   H2O + Stachyose => Galactose + Melitose  (cytosol)
   Genes: 525337_._3_._peg_._1353 or 525337_._3_._peg_._413

5. melibiose galactohydrolase, EC 3.2.1.22
   H2O + Melibiose <=> D-Glucose + Galactose  (cytosol)
   Genes: 525337_._3_._peg_._1353 or 525337_._3_._peg_._413

6. ATP:D-galactose 1-phosphotransferase, EC 2.7.1.6
   ATP + Galactose <=> ADP + H+ + D-Galactose 1-phosphate  (cytosol)
   Genes: 525337_._3_._peg_._2381

7. Raffinose galactohydrolase, EC 3.2.1.22
   H2O + Melitose => Sucrose + Galactose  (cytosol)
   Genes: 525337_._3_._peg_._1353 or 525337_._3_._peg_._413

8. sucrose glucohydrolase, EC 3.2.1.10, 3.2.1.20, 3.2.1.48
   H2O + Sucrose => D-Glucose + D-Fructose  (cytosol)
   Genes: (525337_._3_._peg_._1818 or 525337_._3_._peg_._472 or 525337_._3_._peg_._496) or 525337_._3_._peg_._1830 or 525337_._3_._peg_._678

9. Lactose 6-phosphate 6-phosphogalactohydrolase, EC 3.2.1.85
   H2O + Lactose-6-phosphate => beta-D-Glucose + 6-Phospho-D-galactose  (cytosol)
   Genes: 525337_._3_._peg_._2379

10. D-Galactose 6-phosphate ketol-isomerase, EC 5.3.1.26
   6-Phospho-D-galactose <=> D-Tagatose 6-phosphate  (cytosol)
   Genes: 525337_._3_._peg_._2395 or 525337_._3_._peg_._2394

11. UTP:D-Tagatose 6-phosphate 1-phosphotransferase, EC 2.7.1.11
   UTP + D-Tagatose 6-phosphate <=> UDP + H+ + D-Tagatose 1,6-biphosphate  (cytosol)
   Genes: 525337_._3_._peg_._258

12. CTP:D-Tagatose 6-phosphate 1-phosphotransferase, EC 2.7.1.11
   CTP + D-Tagatose 6-phosphate <=> H+ + CDP + D-Tagatose 1,6-biphosphate  (cytosol)
   Genes: 525337_._3_._peg_._258

13. ATP:D-tagatose-6-phosphate 1-phosphotransferase, EC 2.7.1.11, 2.7.1.144, 2.7.1.56
   ATP + D-Tagatose 6-phosphate <=> ADP + H+ + D-Tagatose 1,6-biphosphate  (cytosol)
   Genes: ((525337_._3_._peg_._1849 or 525337_._3_._peg_._2392) and 525337_._3_._peg_._119) or 525337_._3_._peg_._105 or 525337_._3_._peg_._258 or 525337_._3_._peg_._2381

14. ITP:D-Tagatose 6-phosphate 1-phosphotransferase, EC 2.7.1.11
   ITP + D-Tagatose 6-phosphate <=> H+ + IDP + D-Tagatose 1,6-biphosphate  (cytosol)
   Genes: 525337_._3_._peg_._258

15. D-tagatose 1,6-bisphosphate D-glyceraldehyde-3-phosphate-lyase (glycerone-phosphate-forming), EC 4.1.2.40
   D-Tagatose 1,6-biphosphate <=> Glycerone-phosphate + Glyceraldehyde3-phosphate  (cytosol)
   Genes: 525337_._3_._peg_._1904 or 525337_._3_._peg_._2393

16. rxn03838, EC 3.2.1.22
   H2O + Manninotriose => Galactose + Melibiose  (cytosol)
   Genes: 525337_._3_._peg_._1353 or 525337_._3_._peg_._413